# One carbon pool by folate - Mannheimia haemolytica USMARC_2286
KEGG pathway mhal00670
Organism: Mannheimia haemolytica USMARC_2286 (Prokaryotes > Bacteria > other Gammaproteobacteria > Mannheimia)
Derived from the reference map by orthology, which does not show that the pathway is active here.
Class: Metabolism > Metabolism of cofactors and vitamins

## C1-unit interconversion, prokaryotes (module M00140, partly present)
Step 1: Tetrahydrofolate <=> 5,10-Methylenetetrahydrofolate. 5,10-Methylenetetrahydrofolate + Glycine + H2O <=> Tetrahydrofolate + L-Serine (R00945, EC 2.1.2.1). Catalysed by glycine hydroxymethyltransferase: N220_11000.
Step 2: 5,10-Methylenetetrahydrofolate <=> 5,10-Methenyltetrahydrofolate. 5,10-Methylenetetrahydrofolate + NADP+ <=> 5,10-Methenyltetrahydrofolate + NADPH (R01220, EC 1.5.1.5). Catalysed by methylenetetrahydrofolate dehydrogenase (NADP+) / methenyltetrahydrofolate cyclohydrolase: N220_09595.
Step 3: 5,10-Methenyltetrahydrofolate <=> 10-Formyltetrahydrofolate. 5,10-Methenyltetrahydrofolate + H2O <=> 10-Formyltetrahydrofolate + H+ (R01655, EC 3.5.4.9). Catalysed by methylenetetrahydrofolate dehydrogenase (NADP+) / methenyltetrahydrofolate cyclohydrolase: N220_09595.
Step 4: 10-Formyltetrahydrofolate <=> Tetrahydrofolate. Reaction R00943. No gene is listed for this step.

## Further reactions
- L-Methionine => S-Adenosyl-L-methionine. Orthophosphate + Diphosphate + S-Adenosyl-L-methionine <=> ATP + L-Methionine + H2O (R00177, EC 2.5.1.6). Catalysed by S-adenosylmethionine synthetase: N220_03745.
- 5-Methyltetrahydrofolate <=> Tetrahydrofolate. 5-Methyltetrahydrofolate + L-Homocysteine <=> Tetrahydrofolate + L-Methionine (R00946, EC 2.1.1.13). Catalysed by 5-methyltetrahydrofolate--homocysteine methyltransferase: metH (N220_03275).
- 5,10-Methylenetetrahydrofolate <=> Dihydrofolate. dUMP + 5,10-Methylenetetrahydrofolate <=> Dihydrofolate + dTMP (R02101, EC 2.1.1.45). Catalysed by thymidylate synthase: N220_11770.
- Dihydrofolate <=> Tetrahydrofolate. Tetrahydrofolate + NAD+ <=> Dihydrofolate + NADH + H+ (R00936, EC 1.5.1.3). Catalysed by dihydrofolate reductase: N220_05100.
- Dihydrofolate <=> Tetrahydrofolate. Tetrahydrofolate + NADP+ <=> Dihydrofolate + NADPH + H+ (R00939, EC 1.5.1.3). Catalysed by dihydrofolate reductase: N220_05100.
- 5,10-Methylenetetrahydrofolate => 5-Methyltetrahydrofolate. 5-Methyltetrahydrofolate + NAD+ <=> 5,10-Methylenetetrahydrofolate + NADH + H+ (R07168, EC 1.5.1.54). Catalysed by methylenetetrahydrofolate reductase (NADH): metF (N220_03325).
- Folinic acid => 5,10-Methenyltetrahydrofolate. ATP + Folinic acid + H+ <=> ADP + Orthophosphate + 5,10-Methenyltetrahydrofolate (R02301, EC 6.3.3.2). Catalysed by 5-formyltetrahydrofolate cyclo-ligase: N220_11555.
- 5,10-Methenyltetrahydrofolate => Tetrahydrofolate. 5'-Phosphoribosylglycinamide + 5,10-Methenyltetrahydrofolate + H2O <=> 5'-Phosphoribosyl-N-formylglycinamide + Tetrahydrofolate (R04326, EC 2.1.2.2). Catalysed by phosphoribosylglycinamide formyltransferase 1: N220_10980.
- 10-Formyltetrahydrofolate <=> Tetrahydrofolate. 10-Formyltetrahydrofolate + 5'-Phosphoribosylglycinamide <=> Tetrahydrofolate + 5'-Phosphoribosyl-N-formylglycinamide (R04325, EC 2.1.2.2). Catalysed by phosphoribosylglycinamide formyltransferase 1: N220_10980.
- 10-Formyltetrahydrofolate <=> Tetrahydrofolate. 10-Formyltetrahydrofolate + 1-(5'-Phosphoribosyl)-5-amino-4-imidazolecarboxamide <=> Tetrahydrofolate + 1-(5'-Phosphoribosyl)-5-formamido-4-imidazolecarboxamide (R04560, EC 2.1.2.3). Catalysed by phosphoribosylaminoimidazolecarboxamide formyltransferase / IMP cyclohydrolase: N220_04100.
- Folate => Tetrahydrofolate. Tetrahydrofolate + 2 NAD+ <=> Folate + 2 NADH + 2 H+ (R00937, EC 1.5.1.3). Catalysed by dihydrofolate reductase: N220_05100.
- Folate => Tetrahydrofolate. Tetrahydrofolate + 2 NADP+ <=> Folate + 2 NADPH + 2 H+ (R00940, EC 1.5.1.3). Catalysed by dihydrofolate reductase: N220_05100.
- Folate <=> Dihydrofolate. Dihydrofolate + NAD+ <=> Folate + NADH + H+ (R02235, EC 1.5.1.3). Catalysed by dihydrofolate reductase: N220_05100.
- Folate <=> Dihydrofolate. Dihydrofolate + NADP+ <=> Folate + NADPH + H+ (R02236, EC 1.5.1.3). Catalysed by dihydrofolate reductase: N220_05100.

## Other genes on the map
- N220_08040: dihydrolipoamide dehydrogenase [K00382; EC 1.8.1.4]

## Modules complete in this genome
- Tetrahydrofolate biosynthesis, GTP => THF (M00126)
